A KEGG organism pathway
Organism: Pseudomonas batumici (Prokaryotes > Bacteria > other Gammaproteobacteria > Pseudomonas)
Genes are placed on KEGG's reference pathway by orthology. The organism may not use every step.
Only part of this genome's gene assignments is listed here. (part 5 of 6)

Further reactions
3-Dehydroshikimate <=> 3,4-Dihydroxybenzoate. 3-Dehydroshikimate <=> 3,4-Dihydroxybenzoate + H2O (R01627, EC 4.2.1.118). Catalysed by 3-dehydroshikimate dehydratase: quiC (NUH87_21315).
Retinol <=> Retinal. Retinol + NAD+ <=> Retinal + NADH + H+ (R02124, EC 1.1.1.1). Catalysed by S-(hydroxymethyl)glutathione dehydrogenase / alcohol dehydrogenase: NUH87_11475.
Pantetheine 4'-phosphate <=> Dephospho-CoA. Dephospho-CoA + H2O <=> Pantetheine 4'-phosphate + AMP (R03036, EC 3.6.1.9). Catalysed by nucleoside triphosphate diphosphatase: mazG (NUH87_24385).
(S)-3-Hydroxybutanoyl-CoA <=> (R)-3-Hydroxybutanoyl-CoA (R03276, EC 5.1.2.3). Catalysed by 3-hydroxyacyl-CoA dehydrogenase / enoyl-CoA hydratase / 3-hydroxybutyryl-CoA epimerase / enoyl-CoA isomerase: fadB.
Crotonoyl-CoA <=> Butanoyl-CoA. Butanoyl-CoA + NAD+ <=> Crotonoyl-CoA + NADH + H+ (R01171, EC 1.3.1.44). Catalysed by enoyl-[acyl-carrier protein] reductase / trans-2-enoyl-CoA reductase (NAD+): fabV.
3-Oxopropanoate <=> beta-Alanine. beta-Alanine + 2-Oxoglutarate <=> 3-Oxopropanoate + L-Glutamate (R00908, EC 2.6.1.19). Catalysed by 4-aminobutyrate aminotransferase / (S)-3-amino-2-methylpropionate transaminase / 5-aminovalerate transaminase: NUH87_23060.
Propanoyl-CoA <=> Propanoyl phosphate. Propanoyl-CoA + Orthophosphate <=> Propanoyl phosphate + CoA (R00921, EC 2.3.1.8). Catalysed by phosphate acetyltransferase: pta.
Propanoyl-CoA <=> Enzyme N6-(S-propyldihydrolipoyl)lysine. Propanoyl-CoA + Enzyme N6-(dihydrolipoyl)lysine <=> CoA + Enzyme N6-(S-propyldihydrolipoyl)lysine (R10998, EC 2.3.1.168). Catalysed by 2-oxoisovalerate dehydrogenase E2 component (dihydrolipoyl transacylase): NUH87_28145.
2-Chloro-3-oxoadipate <=> 2,5-Dichloro-4-oxohex-2-enedioate. 2,5-Dichloro-4-oxohex-2-enedioate + 2 NADH + 2 H+ <=> 2-Chloro-3-oxoadipate + Hydrochloric acid + 2 NAD+ (R06848, EC 1.3.1.32). Catalysed by maleylacetate reductase: NUH87_01150.
Fumarate <=> L-Aspartate. L-Aspartate <=> Fumarate + Ammonia (R00490, EC 4.3.1.1). Catalysed by aspartate ammonia-lyase: aspA (NUH87_17595).
L-Glutamate <=> L-Glutamine. L-Glutamine + H2O <=> L-Glutamate + Ammonia (R00256, EC 3.5.1.2, 6.3.5.5). Catalysed by glutaminase: glsB (NUH87_21960); carbamoyl-phosphate synthase large subunit: carB; carbamoyl-phosphate synthase small subunit: carA.
L-Glutamate <=> D-Glutamate (R00260, EC 5.1.1.3). Catalysed by glutamate racemase: murI (NUH87_12915).
2-Oxoglutarate <=> L-Glutamate. 2 L-Glutamate + NADP+ <=> L-Glutamine + 2-Oxoglutarate + NADPH + H+ (R00114, EC 1.4.1.13). Catalysed by glutamate synthase (NADPH) large chain: gltB.
L-Glutamate <=> (S)-1-Pyrroline-5-carboxylate. (S)-1-Pyrroline-5-carboxylate + NAD+ + 2 H2O <=> L-Glutamate + NADH + H+ (R00707, EC 1.2.1.88). Catalysed by RHH-type transcriptional regulator, proline utilization regulon repressor / proline dehydrogenase / delta 1-pyrroline-5-carboxylate dehydrogenase: putA.
Glyoxylate <=> 2-Hydroxy-3-oxopropanoate. 2 Glyoxylate <=> 2-Hydroxy-3-oxopropanoate + CO2 (R00013, EC 4.1.1.47). Catalysed by tartronate-semialdehyde synthase: gcl (NUH87_26470).
L-erythro-4-Hydroxyglutamate <=> L-1-Pyrroline-3-hydroxy-5-carboxylate. L-1-Pyrroline-3-hydroxy-5-carboxylate + NAD+ + 2 H2O <=> L-erythro-4-Hydroxyglutamate + NADH + H+ (R04444, EC 1.2.1.88). Catalysed by RHH-type transcriptional regulator, proline utilization regulon repressor / proline dehydrogenase / delta 1-pyrroline-5-carboxylate dehydrogenase: putA.
L-erythro-4-Hydroxyglutamate <=> L-1-Pyrroline-3-hydroxy-5-carboxylate. L-1-Pyrroline-3-hydroxy-5-carboxylate + NADP+ + 2 H2O <=> L-erythro-4-Hydroxyglutamate + NADPH + H+ (R04445, EC 1.2.1.88). Catalysed by RHH-type transcriptional regulator, proline utilization regulon repressor / proline dehydrogenase / delta 1-pyrroline-5-carboxylate dehydrogenase: putA.
L-erythro-4-Hydroxyglutamate <=> L-4-Hydroxyglutamate semialdehyde. L-erythro-4-Hydroxyglutamate + NADH + H+ <=> L-4-Hydroxyglutamate semialdehyde + NAD+ + H2O (R05051, EC 1.2.1.88). Catalysed by RHH-type transcriptional regulator, proline utilization regulon repressor / proline dehydrogenase / delta 1-pyrroline-5-carboxylate dehydrogenase: putA.
Glycolaldehyde <=> Glycolate. Glycolaldehyde + NAD+ + H2O <=> Glycolate + NADH + H+ (R01333, EC 1.2.1.21). Catalysed by lactaldehyde dehydrogenase / glycolaldehyde dehydrogenase: aldA (NUH87_06510).
Pyridoxine <=> Pyridoxine phosphate. ATP + Pyridoxine <=> ADP + Pyridoxine phosphate (R01909, EC 2.7.1.35). Catalysed by pyridoxine kinase: pdxY (NUH87_17445).
Hydroxypyruvate <=> 2-Hydroxy-3-oxopropanoate (R01394, EC 5.3.1.22). Catalysed by hydroxypyruvate isomerase: hyi (NUH87_26465).
Glycine <=> Hydrogen cyanide. Glycine + 2 Acceptor <=> Hydrogen cyanide + CO2 + 2 Reduced acceptor (R05704, EC 1.4.99.5). Catalysed by hydrogen cyanide synthase HcnA: hcnA (NUH87_07940); hydrogen cyanide synthase HcnB: hcnB (NUH87_07935).
Pyruvate <=> (S)-Lactate. (S)-Lactate + 2 Ferricytochrome c <=> Pyruvate + 2 Ferrocytochrome c + 2 H+ (R00196, EC 1.1.2.3). Catalysed by L-lactate dehydrogenase (cytochrome): lldD (NUH87_14285).
Acetaldehyde <=> Acetate. Acetaldehyde + NAD+ + H2O <=> Acetate + NADH + H+ (R00710, EC 1.2.1.3). Catalysed by aldehyde dehydrogenase (NAD+): NUH87_02690.
Acetaldehyde <=> Acetate. Acetaldehyde + NADP+ + H2O <=> Acetate + NADPH + H+ (R00711, EC 1.2.1.-). Catalysed by aldehyde dehydrogenase: NUH87_20950.
Acetaldehyde <=> Phosphonoacetaldehyde. Phosphonoacetaldehyde + H2O <=> Acetaldehyde + Orthophosphate (R00747, EC 3.11.1.1). Catalysed by phosphonoacetaldehyde hydrolase: phnX (NUH87_08195).
D-Ribose 1,5-bisphosphate <=> 5-Phospho-alpha-D-ribose 1-diphosphate. D-Ribose 1,5-bisphosphate + ATP <=> 5-Phospho-alpha-D-ribose 1-diphosphate + ADP (R06836, EC 2.7.4.23). Catalysed by ribose 1,5-bisphosphokinase: phnN (NUH87_05305).
Methylglyoxal <=> Pyruvate. Methylglyoxal + NAD+ + H2O <=> Pyruvate + NADH + H+ (R00203, EC 1.2.1.22). Catalysed by lactaldehyde dehydrogenase / glycolaldehyde dehydrogenase: aldA.
Pyruvate <=> Acetyl-CoA. Pyruvate + CoA + NAD+ <=> Acetyl-CoA + CO2 + NADH + H+ (R00209, EC 1.2.1.104). Catalysed by pyruvate dehydrogenase E1 component: aceE (NUH87_14925); dihydrolipoyl dehydrogenase: lpdA; pyruvate dehydrogenase E2 component (dihydrolipoyllysine-residue acetyltransferase): aceF (NUH87_14930).
Pyruvate <=> L-Cysteine. L-Cysteine + H2O <=> Hydrogen sulfide + Pyruvate + Ammonia (R00782, EC 4.4.1.13). Catalysed by cysteine-S-conjugate beta-lyase: metC.
L-Cystine <=> Thiocysteine. L-Cystine + H2O <=> Pyruvate + Ammonia + Thiocysteine (R02408, EC 4.4.1.13). Catalysed by cysteine-S-conjugate beta-lyase: metC.
Phosphoenolpyruvate <=> Pyruvate. Nucleoside triphosphate + Pyruvate <=> NDP + Phosphoenolpyruvate (R02320, EC 2.7.1.40). Catalysed by pyruvate kinase: pyk.
Oxaloacetate <=> L-Aspartate. L-Aspartate + H2O + Oxygen <=> Oxaloacetate + Ammonia + Hydrogen peroxide (R00357, EC 1.4.3.16). Catalysed by L-aspartate oxidase: nadB.
2-Oxoglutarate <=> Succinyl-CoA. 2-Oxoglutarate + CoA + NAD+ <=> Succinyl-CoA + CO2 + NADH + H+ (R08549, EC 1.2.1.105). Catalysed by dihydrolipoyl dehydrogenase: lpdA; 2-oxoglutarate dehydrogenase E2 component (dihydrolipoamide succinyltransferase): odhB.
D-Glutamate <=> D-Glutamine. D-Glutamine + H2O <=> D-Glutamate + Ammonia (R01579, EC 3.5.1.2). Catalysed by glutaminase: glsB.
Long-chain acyl-[acyl-carrier protein] <=> 5'-Methylthioadenosine. Acyl-[acyl-carrier protein] + S-Adenosyl-L-methionine <=> Acyl-carrier protein + 5'-Methylthioadenosine + N-Acyl-L-homoserine lactone (R08940, EC 2.3.1.184). Catalysed by acyl homoserine lactone synthase: NUH87_01640.
2-Methylpropanoyl-CoA <=> 2-Methylprop-2-enoyl-CoA. 2-Methylpropanoyl-CoA + Acceptor <=> 2-Methylprop-2-enoyl-CoA + Reduced acceptor (R02661, EC 1.3.8.7). Catalysed by acyl-CoA dehydrogenase: NUH87_01900.
2-Methylprop-2-enoyl-CoA <=> (S)-3-Hydroxyisobutyryl-CoA. 2-Methylprop-2-enoyl-CoA + H2O <=> (S)-3-Hydroxyisobutyryl-CoA (R04224, EC 4.2.1.17). Catalysed by 3-hydroxyacyl-CoA dehydrogenase / enoyl-CoA hydratase / 3-hydroxybutyryl-CoA epimerase / enoyl-CoA isomerase: fadB.
(S)-3-Hydroxyisobutyrate <=> (S)-Methylmalonate semialdehyde. (S)-3-Hydroxyisobutyrate + NAD+ <=> (S)-Methylmalonate semialdehyde + NADH + H+ (R05066, EC 1.1.1.31). Catalysed by 3-hydroxyisobutyrate dehydrogenase: mmsB (NUH87_14400).
(S)-Methylmalonate semialdehyde <=> Methylmalonate. (S)-Methylmalonate semialdehyde + NAD+ + H2O <=> Methylmalonate + NADH + H+ (R03869, EC 1.2.1.3). Catalysed by aldehyde dehydrogenase (NAD+): NUH87_02690.
(S)-Methylmalonate semialdehyde <=> L-3-Aminoisobutanoate. L-3-Aminoisobutanoate + 2-Oxoglutarate <=> (S)-Methylmalonate semialdehyde + L-Glutamate (R04188, EC 2.6.1.22). Catalysed by 4-aminobutyrate aminotransferase / (S)-3-amino-2-methylpropionate transaminase / 5-aminovalerate transaminase: NUH87_23060.
2-Methylpropanoyl-CoA <=> [Dihydrolipoyllysine-residue (2-methylpropanoyl)transferase] S-(2-methylpropanoyl)dihydrolipoyllysine. 2-Methylpropanoyl-CoA + Enzyme N6-(dihydrolipoyl)lysine <=> CoA + [Dihydrolipoyllysine-residue (2-methylpropanoyl)transferase] S-(2-methylpropanoyl)dihydrolipoyllysine (R02662, EC 2.3.1.168). Catalysed by 2-oxoisovalerate dehydrogenase E2 component (dihydrolipoyl transacylase): NUH87_28145.
Phenylacetic acid <=> Phenylacetaldehyde. Phenylacetaldehyde + NAD+ + H2O <=> Phenylacetic acid + NADH + H+ (R02536, EC 1.2.1.39). Catalysed by phenylacetaldehyde dehydrogenase: NUH87_02725.
L-Phenylalanine <=> L-Tyrosine. Tetrahydrobiopterin + L-Phenylalanine + Oxygen <=> Dihydrobiopterin + L-Tyrosine + H2O (R01795, EC 1.14.16.1). Catalysed by phenylalanine-4-hydroxylase: phhA (NUH87_09585).
4-Hydroxyphenylacetaldehyde <=> 4-Hydroxyphenylacetate. 4-Hydroxyphenylacetaldehyde + NAD+ + H2O <=> 4-Hydroxyphenylacetate + NADH + H+ (R02695, EC 1.2.1.39). Catalysed by phenylacetaldehyde dehydrogenase: NUH87_02725.
Feruloyl-CoA <=> 4-Hydroxy-3-methoxyphenyl-beta-hydroxypropanoyl-CoA. Feruloyl-CoA + H2O <=> 4-Hydroxy-3-methoxyphenyl-beta-hydroxypropanoyl-CoA (R05772, EC 4.1.2.61). Catalysed by feruloyl-CoA hydratase/lyase: NUH87_00315.
4-Hydroxy-3-methoxyphenyl-beta-hydroxypropanoyl-CoA <=> 4-Hydroxy-3-methoxy-benzaldehyde. 4-Hydroxy-3-methoxyphenyl-beta-hydroxypropanoyl-CoA <=> 4-Hydroxy-3-methoxy-benzaldehyde + Acetyl-CoA (R05773, EC 4.1.2.61). Catalysed by feruloyl-CoA hydratase/lyase: NUH87_00315.
Itaconate <=> Itaconyl-CoA. ATP + Itaconate + CoA <=> ADP + Orthophosphate + Itaconyl-CoA (R02404, EC 6.2.1.5). Catalysed by succinyl-CoA synthetase alpha subunit: sucD; succinyl-CoA synthetase beta subunit: sucC.
Glycerone phosphate <=> Methylglyoxal. Glycerone phosphate <=> Methylglyoxal + Orthophosphate (R01016, EC 4.2.3.3). Catalysed by methylglyoxal synthase: NUH87_23585.
2-Deoxy-5-keto-D-gluconic acid 6-phosphate <=> 2-Deoxy-5-keto-D-gluconic acid. 2-Deoxy-5-keto-D-gluconic acid + ATP <=> 2-Deoxy-5-keto-D-gluconic acid 6-phosphate + ADP (R05661, EC 2.7.1.92). Catalysed by 5-dehydro-2-deoxygluconokinase: iolC (NUH87_29900).
GTP <=> GMP. GTP + H2O <=> GMP + Diphosphate (R00426, EC 3.6.1.9). Catalysed by nucleoside triphosphate diphosphatase: mazG.
GTP <=> Guanosine 3'-diphosphate 5'-triphosphate. ATP + GTP <=> AMP + Guanosine 3'-diphosphate 5'-triphosphate (R00429, EC 2.7.6.5). Catalysed by GTP diphosphokinase / guanosine-3',5'-bis(diphosphate) 3'-diphosphatase: spoT (NUH87_17940).
Guanosine 3',5'-bis(diphosphate) <=> GDP. Guanosine 3',5'-bis(diphosphate) + H2O <=> GDP + Diphosphate (R00336, EC 3.1.7.2). Catalysed by GTP diphosphokinase / guanosine-3',5'-bis(diphosphate) 3'-diphosphatase: spoT.
GDP <=> GTP. GTP + Pyruvate <=> GDP + Phosphoenolpyruvate (R00430, EC 2.7.1.40). Catalysed by pyruvate kinase: pyk.
Xanthosine 5'-phosphate <=> Xanthosine. Xanthosine 5'-phosphate + H2O <=> Xanthosine + Orthophosphate (R02719, EC 3.1.3.5). Catalysed by 5'/3'-nucleotidase: surE.
dGTP <=> dGMP. dGTP + H2O <=> dGMP + Diphosphate (R01855, EC 3.6.1.-). Catalysed by XTP/dITP diphosphohydrolase: rdgB (NUH87_19060).
dGTP <=> Deoxyguanosine. dGTP + H2O <=> Deoxyguanosine + Triphosphate (R01856, EC 3.1.5.1). Catalysed by dGTPase: dgt (NUH87_03770).
Deoxyguanosine <=> dGMP. dGMP + H2O <=> Deoxyguanosine + Orthophosphate (R01968, EC 3.1.3.5). Catalysed by 5'/3'-nucleotidase: surE.
Tetrahydrofolate <=> 10-Formyltetrahydrofolate. 10-Formyltetrahydrofolate + H2O <=> Formate + Tetrahydrofolate (R00944, EC 3.5.1.10). Catalysed by formyltetrahydrofolate deformylase: purU (NUH87_10410), purU (NUH87_19640).
Tetrahydrofolate <=> 10-Formyltetrahydrofolate. L-Methionyl-tRNA + 10-Formyltetrahydrofolate <=> Tetrahydrofolate + N-Formylmethionyl-tRNA (R03940, EC 2.1.2.9). Catalysed by methionyl-tRNA formyltransferase: NUH87_11225.
Tetrahydrofolate <=> 5,10-Methenyltetrahydrofolate. 5'-Phosphoribosylglycinamide + 5,10-Methenyltetrahydrofolate + H2O <=> 5'-Phosphoribosyl-N-formylglycinamide + Tetrahydrofolate (R04326, EC 2.1.2.2). Catalysed by phosphoribosylglycinamide formyltransferase 1: purN.
Thiosulfate <=> Sulfite. Thiosulfate + Cyanide ion <=> Sulfite + Thiocyanate (R01931, EC 2.8.1.1). Catalysed by thiosulfate sulfurtransferase: glpE (NUH87_20165).
Sulfite <=> Sulfate. Sulfite + H2O + 2 Ferricytochrome c <=> Sulfate + 2 Ferrocytochrome c + 2 H+ (R00528, EC 1.8.2.1). Catalysed by sulfite dehydrogenase (cytochrome) subunit A: NUH87_10740.
P1,P4-Bis(5'-adenosyl)tetraphosphate <=> ADP. P1,P4-Bis(5'-adenosyl)tetraphosphate + H2O <=> 2 ADP (R00125, EC 3.6.1.41). Catalysed by bis(5'-nucleosyl)-tetraphosphatase (symmetrical): NUH87_20170.
AMP <=> Adenine. AMP + H2O <=> Adenine + D-Ribose 5-phosphate (R00182, EC 3.2.2.4). Catalysed by AMP nucleosidase: amn (NUH87_21185); pyrimidine/purine-5'-nucleotide nucleosidase: ppnN (NUH87_05735).
ATP <=> AMP. ATP + H2O <=> AMP + Diphosphate (R00087, EC 3.6.1.9). Catalysed by nucleoside triphosphate diphosphatase: mazG.
dATP <=> dADP. dATP + Pyruvate <=> dADP + Phosphoenolpyruvate (R01138, EC 2.7.1.40). Catalysed by pyruvate kinase: pyk.
dADP <=> dAMP. ATP + dAMP <=> ADP + dADP (R01547, EC 2.7.4.3). Catalysed by adenylate kinase: adk.
dAMP <=> Deoxyadenosine. dAMP + H2O <=> Deoxyadenosine + Orthophosphate (R02088, EC 3.1.3.5). Catalysed by 5'/3'-nucleotidase: surE.
Methanesulfonic acid <=> Sulfite. Methanesulfonic acid + Reduced FMN + Oxygen <=> FMN + Sulfite + H2O + Formaldehyde (R10206, EC 1.14.14.34, 1.14.14.5). Catalysed by FMN reductase: ssuE (NUH87_16125).
Cob(I)yrinate a,c diamide <=> Adenosyl cobyrinate a,c diamide. Cob(I)yrinate a,c diamide + ATP <=> Adenosyl cobyrinate a,c diamide + Triphosphate (R05220, EC 2.5.1.17). Catalysed by cob(I)alamin adenosyltransferase: cobO.
Hypoxanthine <=> Adenine. Adenine + H2O <=> Hypoxanthine + Ammonia (R01244, EC 3.5.4.2). Catalysed by adenine deaminase: NUH87_13435.
Dimethylallyl diphosphate <=> tRNA containing 6-isopentenyladenosine. Dimethylallyl diphosphate + tRNA adenine <=> Diphosphate + tRNA containing 6-isopentenyladenosine (R01122, EC 2.5.1.75). Catalysed by tRNA dimethylallyltransferase: miaA (NUH87_14660).
3-Methyl-2-oxobutanoic acid <=> [Dihydrolipoyllysine-residue (2-methylpropanoyl)transferase] S-(2-methylpropanoyl)dihydrolipoyllysine. 3-Methyl-2-oxobutanoic acid + Enzyme N6-(lipoyl)lysine <=> [Dihydrolipoyllysine-residue (2-methylpropanoyl)transferase] S-(2-methylpropanoyl)dihydrolipoyllysine + CO2 (R01701, EC 1.2.4.4). Catalysed by 2-oxoisovalerate dehydrogenase E1 component subunit alpha: NUH87_28155.
2-Oxobutanoate <=> 2-(alpha-Hydroxypropyl)thiamine diphosphate. 2-Oxobutanoate + Thiamin diphosphate <=> 2-(alpha-Hydroxypropyl)thiamine diphosphate + CO2 (R10996, EC 1.2.4.4). Catalysed by 2-oxoisovalerate dehydrogenase E1 component subunit alpha: NUH87_28155.
2-(alpha-Hydroxypropyl)thiamine diphosphate <=> Enzyme N6-(S-propyldihydrolipoyl)lysine. 2-(alpha-Hydroxypropyl)thiamine diphosphate + Enzyme N6-(lipoyl)lysine <=> Enzyme N6-(S-propyldihydrolipoyl)lysine + Thiamin diphosphate (R10997, EC 1.2.4.4). Catalysed by 2-oxoisovalerate dehydrogenase E1 component subunit alpha: NUH87_28155.
(S)-3-Methyl-2-oxopentanoic acid <=> [Dihydrolipoyllysine-residue (2-methylpropanoyl)transferase] S-(2-methylbutanoyl)dihydrolipoyllysine. (S)-3-Methyl-2-oxopentanoic acid + Enzyme N6-(lipoyl)lysine <=> [Dihydrolipoyllysine-residue (2-methylpropanoyl)transferase] S-(2-methylbutanoyl)dihydrolipoyllysine + CO2 (R04225, EC 1.2.4.4). Catalysed by 2-oxoisovalerate dehydrogenase E1 component subunit alpha: NUH87_28155.
(S)-2-Methylbutanoyl-CoA <=> [Dihydrolipoyllysine-residue (2-methylpropanoyl)transferase] S-(2-methylbutanoyl)dihydrolipoyllysine. (S)-2-Methylbutanoyl-CoA + Enzyme N6-(dihydrolipoyl)lysine <=> CoA + [Dihydrolipoyllysine-residue (2-methylpropanoyl)transferase] S-(2-methylbutanoyl)dihydrolipoyllysine (R03174, EC 2.3.1.168). Catalysed by 2-oxoisovalerate dehydrogenase E2 component (dihydrolipoyl transacylase): NUH87_28145.
D-Fructose 1-phosphate <=> Glycerone phosphate. D-Fructose 1-phosphate <=> Glycerone phosphate + D-Glyceraldehyde (R02568, EC 4.1.2.13). Catalysed by fructose-bisphosphate aldolase, class II: fba.
D-Fructose 1-phosphate <=> D-Fructose 1,6-bisphosphate. ATP + D-Fructose 1-phosphate <=> ADP + D-Fructose 1,6-bisphosphate (R13203, EC 2.7.1.56). Catalysed by 1-phosphofructokinase: pfkB (NUH87_21805).
alpha-D-Glucose <=> beta-D-Glucose (R01602, EC 5.1.3.3). Catalysed by aldose 1-epimerase: NUH87_13035.
CTP <=> CMP. CTP + H2O <=> CMP + Diphosphate (R00515, EC 3.6.1.9). Catalysed by nucleoside triphosphate diphosphatase: mazG.
CMP <=> Cytosine. CMP + H2O <=> Cytosine + D-Ribose 5-phosphate (R00510, EC 3.2.2.10). Catalysed by pyrimidine/purine-5'-nucleotide nucleosidase: ppnN.
CMP <=> Cytidine. CMP + H2O <=> Cytidine + Orthophosphate (R00511, EC 3.1.3.5). Catalysed by 5'/3'-nucleotidase: surE.
Uracil <=> Cytosine. Cytosine + H2O <=> Uracil + Ammonia (R00974, EC 3.5.4.1). Catalysed by cytosine/creatinine deaminase: codA (NUH87_08070).
CDP <=> CMP. ATP + CMP <=> ADP + CDP (R00512, EC 2.7.4.25). Catalysed by CMP/dCMP kinase: cmk (NUH87_08985).
dCTP <=> dUTP. dCTP + H2O <=> dUTP + Ammonia (R02325, EC 3.5.4.13). Catalysed by dCTP deaminase: dcd (NUH87_23275).
dUDP <=> dUMP. ATP + dUMP <=> ADP + dUDP (R02098, EC 2.7.4.9). Catalysed by dTMP kinase: tmk.
L-Serine <=> 5,10-Methylenetetrahydromethanopterin. L-Serine + 5,6,7,8-Tetrahydromethanopterin <=> 5,10-Methylenetetrahydromethanopterin + Glycine + H2O (R09099, EC 2.1.2.1). Catalysed by glycine hydroxymethyltransferase: NUH87_19615.
Chitobiose <=> N-Acetyl-D-glucosamine. Chitobiose + H2O <=> 2 N-Acetyl-D-glucosamine (R00022, EC 3.2.1.52). Catalysed by beta-N-acetylhexosaminidase: nagZ (NUH87_08510).
Uroporphyrinogen I <=> Coproporphyrinogen I. Uroporphyrinogen I <=> Coproporphyrinogen I + 4 CO2 (R04972, EC 4.1.1.37). Catalysed by uroporphyrinogen decarboxylase: hemE.
Heme <=> Heme O. Heme + H2O + trans,trans-Farnesyl diphosphate <=> Heme O + Diphosphate (R07411, EC 2.5.1.141). Catalysed by heme o synthase: cyoE (NUH87_16790), cyoE (NUH87_22410).
Hydroxyproline <=> L-1-Pyrroline-3-hydroxy-5-carboxylate. Hydroxyproline + NAD+ <=> L-1-Pyrroline-3-hydroxy-5-carboxylate + NADH + H+ (R03291, EC 1.5.1.2). Catalysed by pyrroline-5-carboxylate reductase: proC.
Hydroxyproline <=> L-1-Pyrroline-3-hydroxy-5-carboxylate. Hydroxyproline + NADP+ <=> L-1-Pyrroline-3-hydroxy-5-carboxylate + NADPH + H+ (R03293, EC 1.5.1.2). Catalysed by pyrroline-5-carboxylate reductase: proC.
alpha-D-Ribose 1-phosphate <=> D-Ribose 5-phosphate (R01057, EC 5.4.2.2). Catalysed by phosphoglucomutase: pgm.
UMP <=> UTP. UTP + H2O <=> UMP + Diphosphate (R00662, EC 3.6.1.9). Catalysed by nucleoside triphosphate diphosphatase: mazG.
UMP <=> Uridine. UMP + H2O <=> Uridine + Orthophosphate (R00963, EC 3.1.3.5). Catalysed by 5'/3'-nucleotidase: surE.
UMP <=> Uracil. UMP + Diphosphate <=> Uracil + 5-Phospho-alpha-D-ribose 1-diphosphate (R00966, EC 2.4.2.9). Catalysed by uracil phosphoribosyltransferase: upp (NUH87_12865); pyrimidine operon attenuation protein / uracil phosphoribosyltransferase: pyrR (NUH87_19125).
UMP <=> Uracil. UMP + H2O <=> Uracil + D-Ribose 5-phosphate (R12955, EC 3.2.2.10). Catalysed by pyrimidine/purine-5'-nucleotide nucleosidase: ppnN.
Thiamin diphosphate <=> Thiamin monophosphate. Thiamin diphosphate + H2O <=> Thiamin monophosphate + Orthophosphate (R00615, EC 3.6.1.-). Catalysed by ribosome biogenesis GTPase / thiamine phosphate phosphatase: rsgA.
Thiamin diphosphate <=> Thiamin triphosphate. Thiamin diphosphate + ADP <=> Thiamin triphosphate + AMP (R11319, EC 2.7.4.3). Catalysed by adenylate kinase: adk.
1-Phosphatidyl-D-myo-inositol <=> Inositol 1-phosphate. 1-Phosphatidyl-D-myo-inositol + H2O <=> Inositol 1-phosphate + 1,2-Diacyl-sn-glycerol (R03332, EC 3.1.4.3). Catalysed by phospholipase C: NUH87_04250.
Inositol 1-phosphate <=> myo-Inositol. Inositol 1-phosphate + H2O <=> myo-Inositol + Orthophosphate (R01185, EC 3.1.3.25). Catalysed by myo-inositol-1(or 4)-monophosphatase: suhB.
2,4,6/3,5-Pentahydroxycyclohexanone <=> 3D-3,5/4-Trihydroxycyclohexane-1,2-dione. 2,4,6/3,5-Pentahydroxycyclohexanone <=> 3D-3,5/4-Trihydroxycyclohexane-1,2-dione + H2O (R02782, EC 4.2.1.44). Catalysed by inosose dehydratase: iolE (NUH87_29905).
4-Hydroxybenzoate <=> 3,4-Dihydroxybenzoate. 4-Hydroxybenzoate + Oxygen + NADPH + H+ <=> 3,4-Dihydroxybenzoate + NADP+ + H2O (R01298, EC 1.14.13.2). Catalysed by p-hydroxybenzoate 3-monooxygenase: pobA (NUH87_00270).
2-Polyprenyl-6-methoxyphenol <=> 2-Polyprenyl-6-methoxy-1,4-benzoquinone. 2-Polyprenyl-6-methoxyphenol + Oxygen <=> 2-Polyprenyl-6-methoxy-1,4-benzoquinone + H2O (R08773, EC 1.14.13.-). Catalysed by 2-octaprenyl-6-methoxyphenol hydroxylase: ubiH.
2-Polyprenyl-6-methoxy-1,4-benzoquinone <=> 2-Polyprenyl-3-methyl-6-methoxy-1,4-benzoquinone. 2-Polyprenyl-6-methoxy-1,4-benzoquinone + S-Adenosyl-L-methionine <=> 2-Polyprenyl-3-methyl-6-methoxy-1,4-benzoquinone + S-Adenosyl-L-homocysteine (R08774). Catalysed by demethylmenaquinone methyltransferase / 2-methoxy-6-polyprenyl-1,4-benzoquinol methylase: ubiE.
Links Ubiquinol and Ubiquinone. 2 Ubiquinol + Oxygen + 4 H+ <=> 2 Ubiquinone + 2 H2O + 4 H+ (R11325, EC 7.1.1.7). Catalysed by cytochrome bd ubiquinol oxidase subunit II: cydB (NUH87_21375).
Links Ubiquinol and Ubiquinone. 2 Ubiquinol + Oxygen + 8 H+ <=> 2 Ubiquinone + 2 H2O + 8 H+ (R11335, EC 7.1.1.3). Catalysed by cytochrome o ubiquinol oxidase subunit II: cyoA (NUH87_22390); cytochrome o ubiquinol oxidase subunit I: cyoB (NUH87_22395).
Carboxynorspermidine <=> Norspermidine. Carboxynorspermidine <=> Norspermidine + CO2 (R09082, EC 4.1.1.96). Catalysed by carboxynorspermidine decarboxylase: nspC (NUH87_04280).
meso-2,6-Diaminoheptanedioate <=> UDP-N-acetylmuramoyl-L-alanyl-gamma-D-glutamyl-meso-2,6-diaminopimelate. ATP + UDP-N-acetylmuramoyl-L-alanyl-D-glutamate + meso-2,6-Diaminoheptanedioate <=> ADP + Orthophosphate + UDP-N-acetylmuramoyl-L-alanyl-gamma-D-glutamyl-meso-2,6-diaminopimelate (R02788, EC 6.3.2.13). Catalysed by UDP-N-acetylmuramoyl-L-alanyl-D-glutamate--2,6-diaminopimelate ligase: NUH87_22225.
UDP-N-acetylmuramoyl-L-alanyl-gamma-D-glutamyl-meso-2,6-diaminopimelate <=> UDP-N-acetylmuramoyl-L-alanyl-D-glutamyl-6-carboxy-L-lysyl-D-alanyl-D-alanine. ATP + UDP-N-acetylmuramoyl-L-alanyl-gamma-D-glutamyl-meso-2,6-diaminopimelate + D-Alanyl-D-alanine <=> ADP + Orthophosphate + UDP-N-acetylmuramoyl-L-alanyl-D-glutamyl-6-carboxy-L-lysyl-D-alanyl-D-alanine (R04617, EC 6.3.2.10). Catalysed by UDP-N-acetylmuramoyl-tripeptide--D-alanyl-D-alanine ligase: murF (NUH87_22230).
UDP-N-acetylmuramoyl-L-alanyl-D-glutamyl-6-carboxy-L-lysyl-D-alanyl-D-alanine <=> Undecaprenyl-diphospho-N-acetylmuramoyl-L-alanyl-D-glutamyl-meso-2,6-diaminopimeloyl-D-alanyl-D-alanine. UDP-N-acetylmuramoyl-L-alanyl-D-glutamyl-6-carboxy-L-lysyl-D-alanyl-D-alanine + di-trans,poly-cis-Undecaprenyl phosphate <=> UMP + Undecaprenyl-diphospho-N-acetylmuramoyl-L-alanyl-D-glutamyl-meso-2,6-diaminopimeloyl-D-alanyl-D-alanine (R05630, EC 2.7.8.13). Catalysed by phospho-N-acetylmuramoyl-pentapeptide-transferase: mraY (NUH87_22235).
Undecaprenyl-diphospho-N-acetylmuramoyl-L-alanyl-D-glutamyl-meso-2,6-diaminopimeloyl-D-alanyl-D-alanine <=> Undecaprenyl-diphospho-N-acetylmuramoyl-(N-acetylglucosamine)-L-alanyl-D-glutamyl-meso-2,6-diaminopimeloyl-D-alanyl-D-alanine. Undecaprenyl-diphospho-N-acetylmuramoyl-L-alanyl-D-glutamyl-meso-2,6-diaminopimeloyl-D-alanyl-D-alanine + UDP-N-acetyl-alpha-D-glucosamine <=> Undecaprenyl-diphospho-N-acetylmuramoyl-(N-acetylglucosamine)-L-alanyl-D-glutamyl-meso-2,6-diaminopimeloyl-D-alanyl-D-alanine + UDP (R05032, EC 2.4.1.227). Catalysed by UDP-N-acetylglucosamine--N-acetylmuramyl-(pentapeptide) pyrophosphoryl-undecaprenol N-acetylglucosamine transferase: murG (NUH87_22250).
UDP-glucose <=> D-Glucose 1-phosphate. UDP-glucose + H2O <=> UMP + D-Glucose 1-phosphate (R00287, EC 3.6.1.9). Catalysed by nucleoside triphosphate diphosphatase: mazG.
D-Glucose <=> Sucrose. D-Glucose + Levan <=> Sucrose + Levan (R05140, EC 2.4.1.10). Catalysed by levansucrase: NUH87_11835.
UDP-glucose <=> Cellulose. UDP-glucose + Cellulose <=> UDP + Cellulose (R02889, EC 2.4.1.12). Catalysed by cellulose synthase (UDP-forming): bcsA (NUH87_12450), bcsA (NUH87_18630), bcsA (NUH87_22455).
D-Glucuronolactone <=> D-Glucarate. D-Glucuronolactone + NAD+ + 2 H2O <=> D-Glucarate + NADH + H+ (R02957, EC 1.2.1.3). Catalysed by aldehyde dehydrogenase (NAD+): NUH87_02690.
D-Glucarate <=> 5-Dehydro-4-deoxy-D-glucarate. D-Glucarate <=> 5-Dehydro-4-deoxy-D-glucarate + H2O (R02752, EC 4.2.1.40). Catalysed by glucarate dehydratase: gudD (NUH87_08090).
5-Dehydro-4-deoxy-D-glucarate <=> 2,5-Dioxopentanoate. 5-Dehydro-4-deoxy-D-glucarate <=> 2,5-Dioxopentanoate + H2O + CO2 (R02279, EC 4.2.1.41). Catalysed by 5-dehydro-4-deoxyglucarate dehydratase: kdgD (NUH87_21940).
D-Glucarate <=> 2-Dehydro-3-deoxy-D-glucarate. D-Glucarate <=> 2-Dehydro-3-deoxy-D-glucarate + H2O (R08056, EC 4.2.1.40). Catalysed by glucarate dehydratase: gudD.
O-Succinyl-L-homoserine <=> 2-Oxobutanoate. O-Succinyl-L-homoserine + H2O <=> 2-Oxobutanoate + Succinate + Ammonia (R00999, EC 2.5.1.48). Catalysed by cystathionine gamma-synthase: NUH87_29310.
O-Succinyl-L-homoserine <=> L-Homocysteine. O-Succinyl-L-homoserine + Hydrogen sulfide <=> L-Homocysteine + Succinate (R01288, EC 2.5.1.48). Catalysed by cystathionine gamma-synthase: NUH87_29310.
Toluate <=> cis-1,2-Dihydroxy-4-methylcyclohexa-3,5-diene-1-carboxylate. Toluate + Oxygen + NADPH + H+ <=> cis-1,2-Dihydroxy-4-methylcyclohexa-3,5-diene-1-carboxylate + NADP+ (R05291, EC 1.14.12.-). Catalysed by benzoate/toluate 1,2-dioxygenase subunit beta: benB; benzoate/toluate 1,2-dioxygenase reductase component: benC.
Indole-3-acetaldehyde <=> Indole-3-acetate. Indole-3-acetaldehyde + NAD+ + H2O <=> Indole-3-acetate + NADH + H+ (R02678, EC 1.2.1.3). Catalysed by aldehyde dehydrogenase (NAD+): NUH87_02690.
4-Hydroxybenzoyl-CoA <=> 4-Hydroxybenzoate. 4-Hydroxybenzoyl-CoA + H2O <=> 4-Hydroxybenzoate + CoA (R01301, EC 3.1.2.23). Catalysed by 4-hydroxybenzoyl-CoA thioesterase: ybgC (NUH87_10290).
3-Oxoadipate <=> 2-Maleylacetate. 3-Oxoadipate + NAD+ <=> 2-Maleylacetate + NADH + H+ (R02988, EC 1.3.1.32). Catalysed by maleylacetate reductase: NUH87_01150.
3-Oxoadipate <=> 2-Maleylacetate. 3-Oxoadipate + NADP+ <=> 2-Maleylacetate + NADPH + H+ (R02989, EC 1.3.1.32). Catalysed by maleylacetate reductase: NUH87_01150.
3,4-Dihydroxyphenylacetaldehyde <=> 3,4-Dihydroxyphenylacetate. 3,4-Dihydroxyphenylacetaldehyde + NAD+ + H2O <=> 3,4-Dihydroxyphenylacetate + NADH + H+ (R03300, EC 1.2.1.39). Catalysed by phenylacetaldehyde dehydrogenase: NUH87_02725.
3-Hydroxyanthranilate <=> Cinnavalininate. 2 3-Hydroxyanthranilate + 4 Oxygen <=> Cinnavalininate + 2 Superoxide + 2 Hydrogen peroxide + 2 H+ (R02670, EC 1.11.1.6). Catalysed by catalase: NUH87_08110, NUH87_20630, katB (NUH87_21405).
Nicotinate D-ribonucleotide <=> Nicotinate. Nicotinate D-ribonucleotide + Diphosphate + ADP + Orthophosphate <=> Nicotinate + 5-Phospho-alpha-D-ribose 1-diphosphate + ATP + H2O + H+ (R01724, EC 6.3.4.21). Catalysed by nicotinate phosphoribosyltransferase: pncB (NUH87_05500), pncB (NUH87_14530).
Nicotinate D-ribonucleotide <=> Deamino-NAD+. Deamino-NAD+ + H2O <=> AMP + Nicotinate D-ribonucleotide (R03004, EC 3.6.1.22, 3.6.1.9). Catalysed by NAD+ diphosphatase: nudC (NUH87_27615); nucleoside triphosphate diphosphatase: mazG.
Nicotinate D-ribonucleotide <=> Nicotinate D-ribonucleoside. Nicotinate D-ribonucleotide + H2O <=> Nicotinate D-ribonucleoside + Orthophosphate (R03346, EC 3.1.3.5). Catalysed by 5'/3'-nucleotidase: surE.
NAD+ <=> NADP+. NADPH + NAD+ <=> NADP+ + NADH (R00112, EC 1.6.1.1). Catalysed by NAD(P) transhydrogenase: sthA (NUH87_08450).
dGDP <=> dGTP. dGTP + Pyruvate <=> dGDP + Phosphoenolpyruvate (R01858, EC 2.7.1.40). Catalysed by pyruvate kinase: pyk.
dGDP <=> dGMP. ATP + dGMP <=> ADP + dGDP (R02090, EC 2.7.4.8). Catalysed by guanylate kinase: gmk.
dCDP <=> dCMP. ATP + dCMP <=> ADP + dCDP (R01665, EC 2.7.4.25). Catalysed by CMP/dCMP kinase: cmk.
Links Enzyme N6-(lipoyl)lysine + 4-Methyl-2-oxopentanoate and [Dihydrolipoyllysine-residue (2-methylpropanoyl)transferase] S-(3-methylbutanoyl)dihydrolipoyllysine. 4-Methyl-2-oxopentanoate + Enzyme N6-(lipoyl)lysine <=> [Dihydrolipoyllysine-residue (2-methylpropanoyl)transferase] S-(3-methylbutanoyl)dihydrolipoyllysine + CO2 (R01702, EC 1.2.4.4). Catalysed by 2-oxoisovalerate dehydrogenase E1 component subunit alpha: NUH87_28155.
L-Alanine <=> D-Alanine (R00401, EC 5.1.1.1). Catalysed by alanine racemase: alr (NUH87_18080).
(1R,6S)-1,6-Dihydroxycyclohexa-2,4-diene-1-carboxylate <=> Benzoate. Benzoate + NADPH + H+ + Oxygen <=> (1R,6S)-1,6-Dihydroxycyclohexa-2,4-diene-1-carboxylate + NADP+ (R05622, EC 1.14.12.10). Catalysed by benzoate/toluate 1,2-dioxygenase subunit beta: benB; benzoate/toluate 1,2-dioxygenase reductase component: benC.
Formate <=> CO2. Formate + NAD+ <=> H+ + CO2 + NADH (R00519, EC 1.17.1.9). Catalysed by formate dehydrogenase major subunit: fdnG (NUH87_02405), fdhF (NUH87_22580); formate dehydrogenase iron-sulfur subunit: NUH87_22585.
L-Citrulline <=> L-Arginine. L-Arginine + H2O <=> L-Citrulline + Ammonia (R00552, EC 3.5.3.6). Catalysed by arginine deiminase: arcA (NUH87_23525).
4-Guanidinobutanoate <=> 4-Aminobutanoate. 4-Guanidinobutanoate + H2O <=> 4-Aminobutanoate + Urea (R01990, EC 3.5.3.7). Catalysed by guanidinobutyrase: speB (NUH87_09780).
Indole <=> L-Tryptophan. L-Serine + Indole <=> L-Tryptophan + H2O (R00674, EC 4.2.1.20). Catalysed by tryptophan synthase alpha chain: trpA.

This pathway is Metabolic pathways - Pseudomonas batumici.
KEGG pathway pbam01100
